# Cardiolipin Biosynthesis CL(15:0/18:1(9Z)/20:1(11Z)/20:4(8Z,11Z,14Z,17Z)) (SMP0098046, PW099069)

Organism: Drosophila melanogaster
Category: Metabolite Pathway / Metabolic

## Description
Cardiolipin (CL) is an important component of the inner mitochondrial membrane where it constitutes about 20% of the total lipid composition. It is essential for the optimal function of numerous enzymes that are involved in mitochondrial energy metabolism (Wikipedia). Cardiolipin biosynthesis occurs mainly in the mitochondria, but there also exists an alternative synthesis route for CDP-diacylglycerol that takes place in the endoplasmic reticulum. This second route may supplement this pathway. All membrane-localized enzymes are coloured dark green in the image. First, dihydroxyacetone phosphate (or glycerone phosphate) from glycolysis is used by the cytosolic enzyme glycerol-3-phosphate dehydrogenase [NAD(+)] to synthesize sn-glycerol 3-phosphate. Second, the mitochondrial outer membrane enzyme glycerol-3-phosphate acyltransferase esterifies an acyl-group to the sn-1 position of sn-glycerol 3-phosphate to form 1-acyl-sn-glycerol 3-phosphate (lysophosphatidic acid or LPA). Third, the enzyme 1-acyl-sn-glycerol-3-phosphate acyltransferase converts LPA into phosphatidic acid (PA or 1,2-diacyl-sn-glycerol 3-phosphate) by esterifying an acyl-group to the sn-2 position of the glycerol backbone. PA is then transferred to the inner mitochondrial membrane to continue cardiolipin synthesis. Fourth, magnesium-dependent phosphatidate cytidylyltransferase catalyzes the conversion of PA into CDP-diacylglycerol. Fifth, CDP-diacylglycerol--glycerol-3-phosphate 3-phosphatidyltransferase synthesizes phosphatidylglycerophosphate (PGP). Sixth, phosphatidylglycerophosphatase and protein-tyrosine phosphatase dephosphorylates PGP to form phosphatidylglycerol (PG). Last, cardiolipin synthase catalyzes the synthesis of cardiolipin by transferring a phosphatidyl group from a second CDP-diacylglycerol to PG. It requires a divalent metal cation cofactor.

## Reactions and transport
1. NADH + Dihydroxyacetone phosphate + Hydrogen Ion => NAD + Glycerol 3-phosphate; catalyst: Glycerol-3-phosphate dehydrogenase [NAD(+)], cytoplasmic (Gpdh)
2. Pentadecanoyl-CoA + Glycerol 3-phosphate => Coenzyme A + LPA(15:0/0:0); catalyst: BcDNA.GH07066 (mino)
3. Oleoyl-CoA + LPA(15:0/0:0) => Coenzyme A + PA(15:0/18:1(9Z)); catalyst: 1-acyl-sn-glycerol-3-phosphate acyltransferase (Agpat1)
4. Transport: PA(15:0/18:1(9Z)) [Mitochondrial Outer Membrane] => PA(15:0/18:1(9Z)) [Mitochondrial Inner Membrane]
5. PA(15:0/18:1(9Z)) + Cytidine triphosphate => CDP-DG(15:0/18:1(9Z)) + Pyrophosphate; catalyst: Phosphatidate cytidylyltransferase (CdsA-RA); EC 2.7.7.41
6. CDP-DG(15:0/18:1(9Z)) + Glycerol 3-phosphate => Cytidine monophosphate + PGP(15:0/18:1(9Z)); catalyst: CDP-diacylglycerol--glycerol-3-phosphate 3-phosphatidyltransferase (PL D); EC 2.7.8.5
7. Water + PGP(15:0/18:1(9Z)) => PG(15:0/18:1(9Z)) + Phosphate; catalyst: Phosphatidylglycerophosphatase and protein-tyrosine phosphatase 1 (PTPMT1)
8. CDP-DG(20:1(11Z)/20:4(8Z,11Z,14Z,17Z)) + PG(15:0/18:1(9Z)) => Cytidine monophosphate + CL(15:0/18:1(9Z)/20:1(11Z)/20:4(8Z,11Z,14Z,17Z)); catalyst: Probable cardiolipin synthase (CMP-forming) (CLS)

## Linked pathways
Glycolysis via Dihydroxyacetone phosphate

## Proteins
Phosphatidate cytidylyltransferase (CdsA-RA, B6IDT4); BcDNA.GH07066 (mino, Q9Y137); 1-acyl-sn-glycerol-3-phosphate acyltransferase (Agpat1, Q9VYJ4); Glycerol-3-phosphate dehydrogenase [NAD(+)], cytoplasmic (Gpdh, Q9VML0); CDP-diacylglycerol--glycerol-3-phosphate 3-phosphatidyltransferase (PL D, Q9VE36); Phosphatidylglycerophosphatase and protein-tyrosine phosphatase 1 (PTPMT1, Q9VCI6); Probable cardiolipin synthase (CMP-forming) (CLS, Q9VBN4)

## Metabolites
CDP-DG(15:0/18:1(9Z)); CDP-DG(20:1(11Z)/20:4(8Z,11Z,14Z,17Z)); CL(15:0/18:1(9Z)/20:1(11Z)/20:4(8Z,11Z,14Z,17Z)); Coenzyme A; Cytidine monophosphate; Cytidine triphosphate; Dihydroxyacetone phosphate; Glycerol 3-phosphate; Hydrogen Ion; LPA(15:0/0:0); NAD; NADH; Oleoyl-CoA; PA(15:0/18:1(9Z)); PG(15:0/18:1(9Z)); PGP(15:0/18:1(9Z)); Pentadecanoyl-CoA; Phosphate; Pyrophosphate; Water

## References
PMID 21676256, PMID 22409430, PMID 21985965, PMID 10731132, PMID 12537568, PMID 12537572